Propanoate metabolism in Veillonellaceae nov ERR2221308
Subsystem of AGORA2 Veillonellaceae nov ERR2221308, a genome-scale metabolic model of Veillonellaceae nov ERR2221308, version 2.01. It holds 4 reactions and 4 genes.

1. Acetoacetyl Coenzyme A:Acetate Coa-Transferase, EC 6.2.1.16
   Acetoacetate + ATP + CoA -> Acetoacetyl-CoA + AMP + Diphosphate  (cytosol)
   Genes: ERR2221308.contigs.RAST.CDS.1254 and unknown gene

2. Methylmalonyl-CoA mutase, EC 5.4.99.2
   Succinyl-CoA <-> (R)-methylmalonyl-CoA(5-)  (cytosol)
   Genes: ERR2221308.contigs.RAST.CDS.682

3. methylmalonyl-CoA epimerase, EC 5.1.99.1
   (R)-methylmalonyl-CoA(5-) <-> (S)-methylmalonyl-CoA(5-)  (cytosol)
   Genes: ERR2221308.contigs.RAST.CDS.685

4. 2-Oxobutanoate formate lyase, EC 2.3.1.54
   2-Oxobutanoate + CoA -> Formate + Propanoyl-CoA  (cytosol)
   Genes: ERR2221308.contigs.RAST.CDS.623